Pathway: Phosphotransferase system (PTS) - Listeria ivanovii subsp. londoniensis WSLC 30151
KEGG pathway lio02060
Organism: Listeria ivanovii subsp. londoniensis WSLC 30151 (Prokaryotes > Bacteria > Bacilli > Listeria)
Derived from the reference map by orthology, which does not show that the pathway is active here.
Class: Environmental Information Processing > Membrane transport

## Interactions and regulation (reference wiring, genes placed by orthology)
- Key: -> activation, -| inhibition, => induced expression, =| repressed expression, --- binding, -+- dissociation, ..> indirect effect, -/- lost interaction, ... state change.
- JL53_05760 [ptsI] -> JL53_05755 [ptsH] (phosphorylation)
- JL53_05755 [ptsH] -> JL53_03180 [crr]/JL53_05830 [crr]; JL53_09150 [scrA]; JL53_05920 [bglF] group (JL53_05920 [bglF], JL53_00940 [bglF], JL53_00315 [bglF], JL53_15000 [bglF], JL53_03175 [bglF], JL53_02085 [bglF]); the complex of JL53_07050 [treB] + JL53_03180 [crr]/JL53_05830 [crr]; the complex of JL53_14535 [celB] group (JL53_14535 [celB], JL53_14675 [celB], JL53_14975 [celB], JL53_02220 [celB], JL53_04655 [celB], JL53_04695 [celB], JL53_08920 [celB], JL53_00350 [celB], JL53_05070 [celB], JL53_05205 [celB], JL53_05285 [celB]) + JL53_06215 [celA] group (JL53_06215 [celA], JL53_14530 [celA], JL53_12745 [celA], JL53_14970 [celA], JL53_02225 [celA], JL53_04690 [celA], JL53_08915 [celA], JL53_05065 [celA], JL53_05280 [celA], JL53_09580 [celA]) + JL53_12450 [celC] group (JL53_12450 [celC], JL53_14540 [celC], JL53_14985 [celC], JL53_04700 [celC], JL53_08905 [celC], JL53_05290 [celC], JL53_09575 [celC]); the complex of JL53_04515 [manZ]/JL53_00300 [manZ]/JL53_00920 [manZ] + JL53_04520 [manY]/JL53_00295 [manY]/JL53_00915 [manY] + JL53_11075 [manXa] group (JL53_11075 [manXa], JL53_04530 [manXa], JL53_00285 [manXa], JL53_00910 [manX]); the complex of JL53_02920 [srlE] + JL53_02915 [srlB] + JL53_02925 [srlA]; the complex of JL53_11635 [gatB]/JL53_14270 [gatB] + gatC/JL53_11630 [gatC] + JL53_11640 [gatA]/JL53_14275 [gatA]; the complex of JL53_14175 [ulaA] + JL53_14185 [ulaC] + JL53_14180 [ulaB]; the complex of JL53_11090 [gfrD] + JL53_11095 [gfrC] + JL53_11100 [gfrB] (phosphorylation)
- JL53_03180 [crr]/JL53_05830 [crr] is linked to D-Glucose 6-phosphate (relation type not given)
- The complex of JL53_04515 [manZ]/JL53_00300 [manZ]/JL53_00920 [manZ] + JL53_04520 [manY]/JL53_00295 [manY]/JL53_00915 [manY] + JL53_11075 [manXa] group is linked to D-Mannose 6-phosphate (relation type not given)
- JL53_03180 [crr]/JL53_05830 [crr] is linked to Maltose 6'-phosphate/D-Glucose 6-phosphate (relation type not given)
- The complex of JL53_11090 [gfrD] + JL53_11095 [gfrC] + JL53_11100 [gfrB] is linked to Fructoselysine 6-phosphate/Glucoselysine-6-phosphate (relation type not given)
- JL53_05920 [bglF] group is linked to Arbutin 6-phosphate/Salicin 6-phosphate (relation type not given)
- JL53_09150 [scrA] is linked to Sucrose 6-phosphate (relation type not given)
- JL53_03180 [crr]/JL53_05830 [crr] is linked to Arbutin 6-phosphate/Salicin 6-phosphate/6-Phospho-beta-D-glucosyl-(1,4)-D-glucose (relation type not given)
- JL53_03180 [crr]/JL53_05830 [crr] is linked to N-Acetylmuramic acid 6-phosphate (relation type not given)
- The complex of JL53_07050 [treB] + JL53_03180 [crr]/JL53_05830 [crr] is linked to alpha,alpha'-Trehalose 6-phosphate (relation type not given)
- The complex of JL53_11635 [gatB]/JL53_14270 [gatB] + gatC/JL53_11630 [gatC] + JL53_11640 [gatA]/JL53_14275 [gatA] is linked to Galactitol 1-phosphate (relation type not given)
- The complex of JL53_02920 [srlE] + JL53_02915 [srlB] + JL53_02925 [srlA] is linked to Sorbitol 6-phosphate (relation type not given)
- The complex of JL53_14175 [ulaA] + JL53_14185 [ulaC] + JL53_14180 [ulaB] is linked to L-Ascorbate 6-phosphate (relation type not given)
- The complex of JL53_14535 [celB] group + JL53_06215 [celA] group + JL53_12450 [celC] group is linked to N,N'-Diacetylchitobiose 6'-phosphate/6-Phospho-beta-D-glucosyl-(1,4)-D-glucose (relation type not given)
- JL53_05755 [ptsH] -> JL53_12515 [fruA] group (JL53_12515 [fruA], JL53_11855 [fruA], JL53_02180 [fruA], JL53_11860 [fruAb], JL53_02175 [fruB], JL53_11865 [fruB], JL53_03530 [fruB]) (phosphorylation)
- D-Glucose is linked to JL53_03180 [crr]/JL53_05830 [crr] (relation type not given)
- D-Mannose is linked to the complex of JL53_04515 [manZ]/JL53_00300 [manZ]/JL53_00920 [manZ] + JL53_04520 [manY]/JL53_00295 [manY]/JL53_00915 [manY] + JL53_11075 [manXa] group (relation type not given)
- JL53_11625 [fruK]/JL53_12520 [fruK] is linked to beta-D-Fructose 1,6-bisphosphate (relation type not given)
- Maltose/D-Glucose is linked to JL53_03180 [crr]/JL53_05830 [crr] (relation type not given)
- Fructoselysine/Glucoselysine is linked to the complex of JL53_11090 [gfrD] + JL53_11095 [gfrC] + JL53_11100 [gfrB] (relation type not given)
- Sucrose is linked to JL53_09150 [scrA] (relation type not given)
- Arbutin/Salicin is linked to JL53_05920 [bglF] group (relation type not given)
- Arbutin/Salicin/Cellobiose is linked to JL53_03180 [crr]/JL53_05830 [crr] (relation type not given)
- alpha,alpha-Trehalose is linked to the complex of JL53_07050 [treB] + JL53_03180 [crr]/JL53_05830 [crr] (relation type not given)
- N-Acetylmuramate is linked to JL53_03180 [crr]/JL53_05830 [crr] (relation type not given)
- D-Sorbitol is linked to the complex of JL53_02920 [srlE] + JL53_02915 [srlB] + JL53_02925 [srlA] (relation type not given)
- Galactitol is linked to the complex of JL53_11635 [gatB]/JL53_14270 [gatB] + gatC/JL53_11630 [gatC] + JL53_11640 [gatA]/JL53_14275 [gatA] (relation type not given)
- Ascorbate is linked to the complex of JL53_14175 [ulaA] + JL53_14185 [ulaC] + JL53_14180 [ulaB] (relation type not given)
- Cellobiose/Chitobiose is linked to the complex of JL53_14535 [celB] group + JL53_06215 [celA] group + JL53_12450 [celC] group (relation type not given)

## Genes
- JL53_05760: phosphoenolpyruvate-protein phosphotransferase [K08483; EC 2.7.3.9]
- JL53_05755: phosphocarrier protein HPr [K02784]
- JL53_03180: sugar permease [K02777; EC 2.7.1.-]
- JL53_05830: PTS glucose transporter subunit IIA [K02777; EC 2.7.1.-]
- JL53_09150: permease [K02810; EC 2.7.1.211]
- JL53_05920: PTS beta-glucoside transporter subunit IIABC [K02757; EC 2.7.1.-]
- JL53_00940: PTS sugar transporter [K02757; EC 2.7.1.-]
- JL53_00315: PTS beta-glucoside transporter subunit IIABC [K02757; EC 2.7.1.-]
- JL53_15000: PTS sugar transporter [K02757; EC 2.7.1.-]
- JL53_03175: PTS beta-glucoside transporter subunit IIABC [K02757; EC 2.7.1.-]
- JL53_02085: PTS beta-glucoside transporter subunit IIA [K02757; EC 2.7.1.-]
- JL53_07050: PTS maltose transporter subunit IIBC [K02819; EC 2.7.1.201]
- JL53_12450: PTS beta-glucoside transporter subunit IIA [K02759; EC 2.7.1.196, 2.7.1.205]
- JL53_14540: PTS mannose transporter subunit IIA [K02759; EC 2.7.1.196, 2.7.1.205]
- JL53_14985: PTS cellobiose transporter subunit IIA [K02759; EC 2.7.1.196, 2.7.1.205]
- JL53_04700: PTS cellobiose transporter subunit IIA [K02759; EC 2.7.1.196, 2.7.1.205]
- JL53_08905: PTS dihydroxyacetone transporter [K02759; EC 2.7.1.196, 2.7.1.205]
- JL53_05290: PTS lactose transporter subunit IIA [K02759; EC 2.7.1.196, 2.7.1.205]
- JL53_09575: PTS mannose transporter subunit IIA [K02759; EC 2.7.1.196, 2.7.1.205]
- JL53_06215: PTS lactose transporter subunit IIBC [K02760; EC 2.7.1.196, 2.7.1.205]
- JL53_14530: PTS sugar transporter [K02760; EC 2.7.1.196, 2.7.1.205]
- JL53_12745: PTS beta-glucoside transporter subunit IIB [K02760; EC 2.7.1.196, 2.7.1.205]
- JL53_14970: PTS sugar transporter [K02760; EC 2.7.1.196, 2.7.1.205]
- JL53_02225: PTS sugar transporter [K02760; EC 2.7.1.196, 2.7.1.205]
- JL53_04690: transcription antiterminator [K02760; EC 2.7.1.196, 2.7.1.205]
- JL53_08915: PTS cellobiose transporter subunit IIB [K02760; EC 2.7.1.196, 2.7.1.205]
- JL53_05065: PTS beta-glucoside transporter subunit IIB [K02760; EC 2.7.1.196, 2.7.1.205]
- JL53_05280: PTS lactose transporter subunit IIB [K02760; EC 2.7.1.196, 2.7.1.205]
- JL53_09580: PTS sugar transporter [K02760; EC 2.7.1.196, 2.7.1.205]
- JL53_14535: PTS lactose transporter subunit IIC [K02761]
- JL53_14675: PTS cellobiose transporter subunit IIC [K02761]
- JL53_14975: PTS cellobiose transporter subunit IIC [K02761]
- JL53_02220: PTS cellobiose transporter subunit IIC [K02761]
- JL53_04655: hypothetical protein [K02761]
- JL53_04695: hypothetical protein [K02761]
- JL53_08920: PTS cellobiose transporter subunit IIC [K02761]
- JL53_00350: PTS beta-glucoside transporter subunit IIC [K02761]
- JL53_05070: PTS beta-glucoside transporter subunit IIC [K02761]
- JL53_05205: oligo-beta-mannoside permease IIC protein [K02761]
- JL53_05285: PTS cellobiose transporter subunit IIC [K02761]
- JL53_11075: PTS mannose transporter subunit IIA [K02793; EC 2.7.1.191]
- JL53_04530: PTS mannose transporter subunit IID [K02793; EC 2.7.1.191]
- JL53_00285: PTS fructose transporter subunit IIA [K02793; EC 2.7.1.191]
- JL53_00910: PTS system mannost-specific transporter subunits IIAB [K02794; EC 2.7.1.191]
- JL53_04520: PTS mannose transporter subunit IIC [K02795]
- JL53_00295: PTS sorbose transporter subunit IIC [K02795]
- JL53_00915: PTS mannose transporter subunit IIC [K02795]
- JL53_04515: PTS mannose transporter subunit IID [K02796]
- JL53_00300: PTS fructose transporter subunit IID [K02796]
- JL53_00920: PTS system mannose family transporter subunit IID [K02796]
- JL53_11100: PTS sugar transporter [K19507; EC 2.7.1.-]
- JL53_11095: PTS sugar transporter [K19508]
- JL53_11090: PTS mannose transporter subunit IID [K19509]
- JL53_02915: PTS sorbitol transporter subunit IIA [K02781; EC 2.7.1.198]
- JL53_02920: PTS sorbitol transporter subunit IIB [K02782; EC 2.7.1.198]
- JL53_02925: PTS sorbitol transporter subunit IIC [K02783]
- JL53_11640: PTS galactitol transporter subunit IIA [K02773; EC 2.7.1.200]
- JL53_14275: PTS fructose transporter subunit IIA [K02773; EC 2.7.1.200]
- JL53_11635: PTS galactitol transporter subunit IIB [K02774; EC 2.7.1.200]
- JL53_14270: PTS galactitol transporter subunit IIB [K02774; EC 2.7.1.200]
- JL53_11630: PTS galactitol transporter subunit IIC [K02775]
- gatC (JL53_14265): PTS system galactitol-specific transporter subunit IIC [K02775]
- JL53_14185: PTS sugar transporter subunit IIA [K02821; EC 2.7.1.194]
- JL53_14180: PTS ascorbate transporter subunit IIB [K02822; EC 2.7.1.194]
- JL53_14175: PTS ascorbate transporter subunit IIC [K03475]
- JL53_12515: PTS fructose transporter subunit IIC [K02770; EC 2.7.1.202]
- JL53_11855: PTS fructose transporter subunit IIC [K02770; EC 2.7.1.202]
- JL53_02180: FruA [K02770; EC 2.7.1.202]
- JL53_11860: PTS fructose transporter subunit IIB [K02769; EC 2.7.1.202]
- JL53_02175: PTS sugar transporter subunit IIA [K02768; EC 2.7.1.202]
- JL53_11865: PTS mannose transporter subunit IIAB [K02768; EC 2.7.1.202]
- JL53_03530: PTS fructose transporter subunit IIA [K02768; EC 2.7.1.202]
- JL53_11625: carbohydrate kinase [K00882; EC 2.7.1.56]
- JL53_12520: phosphofructokinase [K00882; EC 2.7.1.56]
